TCA cycle I (prokaryotic) in an organism or community that the file does not name
Subsystem of output_pathwaytools_HS (PaulineGHG/aucomana), a genome-scale metabolic model of an organism or community that the file does not name. It holds 10 reactions and 18 genes.

1. fumarate hydratase (FUMHYDR-RXN)
   (S)-malate <=> H2O + fumarate  (cytosol)
   Genes: (CP000802_1_1678) or (CP000802_1_4362) or (CP000802_1_1679)

2. fumarate reductase, iron-sulfur protein (RXN-14971)
   an electron-transfer quinone + succinate <=> an electron-transfer quinol + fumarate  (cytosol)
   Genes: (CP000802_1_4396) or (CP000802_1_4397) or (CP000802_1_0770)

3. malate dehydrogenase (acceptor) (MALATE-DEHYDROGENASE-ACCEPTOR-RXN)
   an electron-transfer quinone + (S)-malate <=> an electron-transfer quinol + oxaloacetate  (cytosol)
   Genes: CP000802_1_2338

4. citrate (Si)-synthase (CITSYN-RXN)
   acetyl-CoA + H2O + oxaloacetate => citrate + CoA + H+  (cytosol)
   Genes: CP000802_1_0766

5. aconitate hydratase 1 (ACONITATEDEHYDR-RXN)
   citrate <=> cis-aconitate + H2O  (cytosol)
   Genes: (CP000802_1_0122) or (CP000802_1_1380)

6. cis-aconitate hydratase (ACONITATEHYDR-RXN)
   cis-aconitate + H2O <=> D-threo-isocitrate  (cytosol)
   Genes: (CP000802_1_0122) or (CP000802_1_1380)

7. isocitrate dehydrogenase, NADP-dependent (ISOCITDEH-RXN)
   D-threo-isocitrate + NADP+ <=> 2-oxoglutarate + CO2 + NADPH  (cytosol)
   Genes: CP000802_1_1251

8. 2-oxoglutarate dehydrogenase complex (2OXOGLUTARATEDEH-RXN)
   2-oxoglutarate + CoA + NAD+ => succinyl-CoA + CO2 + NADH  (cytosol)
   Genes: (CP000802_1_0120) or (CP000802_1_0772)

9. succinate-CoA ligase (SUCCCOASYN-RXN)
   succinate + CoA + ATP <=> succinyl-CoA + ADP + phosphate  (cytosol)
   Genes: (CP000802_1_0774) or (CP000802_1_0773)

10. malate/L-lactate dehydrogenase (MALATE-DEH-RXN)
   (S)-malate + NAD+ <=> oxaloacetate + NADH + H+  (cytosol)
   Genes: (CP000802_1_1557) or (CP000802_1_3427) or (CP000802_1_0853)